Squalene and cholesterol synthesis in Escherichia coli DEC8A
Subsystem of AGORA2 Escherichia coli DEC8A, a genome-scale metabolic model of Escherichia coli DEC8A, version 2.01. It holds 4 reactions and 6 genes.

1. Diphosphomevalonate Decarboxylase, Cytosol
   (R)-5-Diphosphomevalonate + ATP => ADP + CO2 + Isopentenyl diphosphate + phosphate  (cytosol)
   Genes: WP_000137669.1
   MetaNetX MNXR68753

2. Isopentenyl-Diphosphate D-Isomerase, EC 5.3.3.2
   Isopentenyl diphosphate <=> Dimethylallyl diphosphate  (cytosol)
   Genes: ECDEC8A_RS10615 or WP_001192826.1
   Rhea 23287; KEGG R01123; MetaNetX MNXR100796

3. (2E,6E)-farnesyl-diphosphate diphosphate-lyase(alpha-farnesene-forming)
   Farnesyl diphosphate <=> alpha-Farnesene + Diphosphate  (cytosol)
   Genes: ECDEC8A_RS13230 or WP_000918470.1

4. Mevalonate Kinase (ATP) Cytosol
   ATP + (R)-mevalonate => (R)-5-phosphonatomevalonate(3-) + ADP + H+  (cytosol)
   Genes: WP_001219321.1
   MetaNetX MNXR3507